Cysteine and methionine metabolism in an organism or community that the file does not name
Subsystem of unknown_taxon_SEED_model (freiburgermsu/CommScores), a genome-scale metabolic model of an organism or community that the file does not name. It holds 31 reactions and 77 genes.
The model file names no subsystems; reactions are grouped by the subsystem or pathway that their identifiers have in BiGG, VMH, KEGG or MetaCyc, so a group may be only a fragment of its pathway.

reaction | equation | compartment | EC | gene rule | PMID
rxn00423_c0: acetyl CoA L serine O acetyltransferase | Acetyl-CoA + L-Serine -> CoA + O-Acetyl-L-serine | cytosol | 2.3.1.30 | PAr_S19_assembly.RAST.CDS.2941 or PAr_S19_assembly.RAST.CDS.2941_mRNA or PAr_S19_assembly.RAST.CDS.3411 or PAr_S19_assembly.RAST.CDS.3411_mRNA or PAr_S19_assembly.RAST.CDS.4581 or PAr_S19_assembly.RAST.CDS.4581_mRNA | -
rxn00649_c0: O3 acetyl L serine hydrogen sulfide 2 amino 2 carboxyethyltransferase | H2S + O-Acetyl-L-serine -> Acetate + L-Cysteine | cytosol | 2.5.1.47, 2.5.1.65 | (PAr_S19_assembly.RAST.CDS.346 or PAr_S19_assembly.RAST.CDS.346_mRNA) or (PAr_S19_assembly.RAST.CDS.2727 or PAr_S19_assembly.RAST.CDS.2727_mRNA) | -
rxn02302_c0: O-Acetyl-L-homoserine succinate-lyase (adding cysteine) | L-Cysteine + O-Acetyl-L-homoserine <-> Acetate + H+ + Cystathionine | cytosol | 2.5.1.48 | PAr_S19_assembly.RAST.CDS.5428 or PAr_S19_assembly.RAST.CDS.5428_mRNA | -
rxn02246_c0: O3-Acetyl-L-serine acetate-lyase (adding hydrogen sulfide) | H2S2O3 + O-Acetyl-L-serine <-> Acetate + H+ + S-sulfocysteine | cytosol | 2.5.1.47, 2.5.1.48 | PAr_S19_assembly.RAST.CDS.2727 or PAr_S19_assembly.RAST.CDS.2727_mRNA | -
rxn00566_c0: L Cysteine hydrogen sulfide lyase deaminating pyruvate forming | H2O + L-Cysteine -> NH3 + Pyruvate + H+ + H2S | cytosol | 4.1.99.1, 4.4.1.1, 4.4.1.28 | PAr_S19_assembly.RAST.CDS.6302 or PAr_S19_assembly.RAST.CDS.6302_mRNA | -
rxn01365_c0: D cysteine sulfide lyase deaminating pyruvate forming | H2O + D-Cysteine <-> NH3 + Pyruvate + H+ + H2S | cytosol | 4.4.1.15 | PAr_S19_assembly.RAST.CDS.2942 or PAr_S19_assembly.RAST.CDS.2942_mRNA | -
rxn05957_c0: O4 succinyl L homoserine hydrogen sulfide S 3 amino 3 carboxypropyltransferase | H2S + O-Succinyl-L-homoserine -> Succinate + Homocysteine | cytosol | 2.5.1.-, 2.5.1.48 | (PAr_S19_assembly.RAST.CDS.5428 or PAr_S19_assembly.RAST.CDS.5428_mRNA) or PAr_S19_assembly.RAST.CDS.1758 | -
rxn03052_c0: 5 Methyltetrahydropteroyltri L glutamate L homocysteine S methyltransferase | Homocysteine + 5-Methyltetrahydropteroyltri-L-glutamate <-> L-Methionine + Tetrahydropteroyltri-L-glutamate | cytosol | 2.1.1.14 | PAr_S19_assembly.RAST.CDS.5641 or PAr_S19_assembly.RAST.CDS.5641_mRNA | -
rxn00126_c0: ATP L methionine S adenosyltransferase | H2O + ATP + L-Methionine -> Phosphate + PPi + S-Adenosyl-L-methionine + H+ | cytosol | 2.5.1.6 | PAr_S19_assembly.RAST.CDS.1597 or PAr_S19_assembly.RAST.CDS.1597_mRNA | -
rxn00127_c0: S adenosyl L methionine carboxy lyase 5 deoxy 5 adenosyl3 aminopropylmethylsulfonium forming | S-Adenosyl-L-methionine + H+ -> CO2 + S-Adenosylmethioninamine | cytosol | 4.1.1.50 | PAr_S19_assembly.RAST.CDS.5885 | -
rxn01406_c0: S-Adenosylmethioninamine:putrescine 3-aminopropyltransferase | Putrescine + S-Adenosylmethioninamine -> H+ + 5-Methylthioadenosine + Spermidine | cytosol | 2.5.1.16 | (PAr_S19_assembly.RAST.CDS.3824 or PAr_S19_assembly.RAST.CDS.3824_mRNA) or (PAr_S19_assembly.RAST.CDS.3467 or PAr_S19_assembly.RAST.CDS.3467_mRNA) | -
rxn01021_c0: Methylthioadenosine methylthioribohydrolase | H2O + 5-Methylthioadenosine -> Adenine + 5-Methylthio-D-ribose | cytosol | 3.2.2.16, 3.2.2.9 | unknown gene | -
rxn02894_c0: ATP:S5-methyl-5-thio-D-ribose 1-phosphotransferase | ATP + 5-Methylthio-D-ribose -> ADP + H+ + methylthioribose-1-phosphate | cytosol | 2.7.1.100 | PAr_S19_assembly.RAST.CDS.1900 or PAr_S19_assembly.RAST.CDS.1900_mRNA | -
rxn03057_c0: 5-Methylthio-5-deoxy-D-ribose-1-phosphate ketol-isomerase | methylthioribose-1-phosphate <-> methylthioribulose-1-phosphate | cytosol | 5.3.1.23 | PAr_S19_assembly.RAST.CDS.3386 or PAr_S19_assembly.RAST.CDS.3386_mRNA | -
rxn05104_c0: S-Methyl-5-thio-D-ribulose-1-phosphate hydro-lyase | methylthioribulose-1-phosphate -> H2O + 2,3-diketo5-methylthio-1-phosphopentane | cytosol | 4.2.1.109 | PAr_S19_assembly.RAST.CDS.3814 or PAr_S19_assembly.RAST.CDS.3814_mRNA | -
rxn05107_c0: 5 methylthio 2 3 dioxopentyl phosphate phosphohydrolase isomerizing | H2O + 2,3-diketo5-methylthio-1-phosphopentane -> Phosphate + 1,2-dihydroxy-3-keto-5-methylthiopentene | cytosol | 3.1.3.77 | PAr_S19_assembly.RAST.CDS.3816 or PAr_S19_assembly.RAST.CDS.3816_mRNA | -
rxn05092_c0: 1 2 dihydroxy 5 methylthiopent 1 en 3 one oxygen oxidoreductase formate forming | O2 + 1,2-dihydroxy-3-keto-5-methylthiopentene -> Formate + 2 H+ + 4-methylthio 2-oxobutyrate | cytosol | 1.13.11.54 | PAr_S19_assembly.RAST.CDS.3815 or PAr_S19_assembly.RAST.CDS.3815_mRNA | -
rxn05108_c0: 2-keto-4-methylthiobutyrate transamination | L-Glutamate + 4-methylthio 2-oxobutyrate <-> 2-Oxoglutarate + L-Methionine | cytosol | 2.6.1.5, 2.6.1.57 | PAr_S19_assembly.RAST.CDS.4599 | -
rxn00647_c0: L-Cysteine:2-oxoglutarate aminotransferase | 2-Oxoglutarate + L-Cysteine <-> L-Glutamate + Mercaptopyruvate | cytosol | 2.6.1.1, 2.6.1.3 | PAr_S19_assembly.RAST.CDS.111 or PAr_S19_assembly.RAST.CDS.1216 or PAr_S19_assembly.RAST.CDS.1928 or PAr_S19_assembly.RAST.CDS.1928_mRNA or PAr_S19_assembly.RAST.CDS.193 or PAr_S19_assembly.RAST.CDS.193_mRNA or PAr_S19_assembly.RAST.CDS.195 or PAr_S19_assembly.RAST.CDS.2123 or PAr_S19_assembly.RAST.CDS.230 or PAr_S19_assembly.RAST.CDS.230_mRNA or PAr_S19_assembly.RAST.CDS.238 or PAr_S19_assembly.RAST.CDS.238_mRNA or PAr_S19_assembly.RAST.CDS.2399 or PAr_S19_assembly.RAST.CDS.2399_mRNA or PAr_S19_assembly.RAST.CDS.255 or PAr_S19_assembly.RAST.CDS.255_mRNA or PAr_S19_assembly.RAST.CDS.3107 or PAr_S19_assembly.RAST.CDS.3870 or PAr_S19_assembly.RAST.CDS.390 or PAr_S19_assembly.RAST.CDS.390_mRNA or PAr_S19_assembly.RAST.CDS.4546 or PAr_S19_assembly.RAST.CDS.5017 or PAr_S19_assembly.RAST.CDS.5017_mRNA or PAr_S19_assembly.RAST.CDS.5348 or PAr_S19_assembly.RAST.CDS.6334 or PAr_S19_assembly.RAST.CDS.6334_mRNA | -
rxn01757_c0: L-Cysteate:2-oxoglutarate aminotransferase | 2-Oxoglutarate + L-Cysteate <-> L-Glutamate + 3-Sulfopyruvate | cytosol | 2.6.1.1 | PAr_S19_assembly.RAST.CDS.111 or PAr_S19_assembly.RAST.CDS.1216 or PAr_S19_assembly.RAST.CDS.1928 or PAr_S19_assembly.RAST.CDS.1928_mRNA or PAr_S19_assembly.RAST.CDS.193 or PAr_S19_assembly.RAST.CDS.193_mRNA or PAr_S19_assembly.RAST.CDS.195 or PAr_S19_assembly.RAST.CDS.2123 or PAr_S19_assembly.RAST.CDS.230 or PAr_S19_assembly.RAST.CDS.230_mRNA or PAr_S19_assembly.RAST.CDS.238 or PAr_S19_assembly.RAST.CDS.238_mRNA or PAr_S19_assembly.RAST.CDS.2399 or PAr_S19_assembly.RAST.CDS.2399_mRNA or PAr_S19_assembly.RAST.CDS.255 or PAr_S19_assembly.RAST.CDS.255_mRNA or PAr_S19_assembly.RAST.CDS.3107 or PAr_S19_assembly.RAST.CDS.3870 or PAr_S19_assembly.RAST.CDS.390 or PAr_S19_assembly.RAST.CDS.390_mRNA or PAr_S19_assembly.RAST.CDS.4546 or PAr_S19_assembly.RAST.CDS.5017 or PAr_S19_assembly.RAST.CDS.5017_mRNA or PAr_S19_assembly.RAST.CDS.5348 or PAr_S19_assembly.RAST.CDS.6334 or PAr_S19_assembly.RAST.CDS.6334_mRNA | -
rxn06077_c0: L-methionine:oxidized-thioredoxin S-oxidoreductase | H2O + L-Methionine + trdox <-> L-Methionine S-oxide + trdrd | cytosol | 1.8.4.13, 1.8.4.14 | (PAr_S19_assembly.RAST.CDS.2264 or PAr_S19_assembly.RAST.CDS.2264_mRNA or PAr_S19_assembly.RAST.CDS.4190 or PAr_S19_assembly.RAST.CDS.4190_mRNA or PAr_S19_assembly.RAST.CDS.4554 or PAr_S19_assembly.RAST.CDS.4554_mRNA) or (PAr_S19_assembly.RAST.CDS.3479 or PAr_S19_assembly.RAST.CDS.3479_mRNA) | -
rxn06078_c0: O acetyl L homoserine acetate lyase L homocysteine forming | H2S2O3 + O-Acetyl-L-homoserine + trdrd -> Acetate + H+ + Sulfite + Homocysteine + trdox | cytosol | - | PAr_S19_assembly.RAST.CDS.1758 | -
rxn00693_c0: 5-Methyltetrahydrofolate:L-homocysteine S-methyltransferase | Homocysteine + 5-Methyltetrahydrofolate <-> L-Methionine + Tetrahydrofolate | cytosol | 2.1.1.13 | PAr_S19_assembly.RAST.CDS.4937 or PAr_S19_assembly.RAST.CDS.4937_mRNA | -
rxn05105_c0: 2 3 diketo 5 methylthiopentyl 1 phosphate keto enol isomerase | 2,3-diketo5-methylthio-1-phosphopentane <-> 2-Hydroxy-3-keto-5-methylthiopentenyl-1-phosphate | cytosol | 3.1.3.77, 5.3.2.5 | PAr_S19_assembly.RAST.CDS.3816 or PAr_S19_assembly.RAST.CDS.3816_mRNA | -
rxn05106_c0: 2 hydroxy 5 methylthio 3 oxopent 1 enyl phosphate phosphohydrolase | H2O + 2-Hydroxy-3-keto-5-methylthiopentenyl-1-phosphate -> Phosphate + 1,2-dihydroxy-3-keto-5-methylthiopentene | cytosol | 3.1.3.77, 3.1.3.87 | PAr_S19_assembly.RAST.CDS.3816 or PAr_S19_assembly.RAST.CDS.3816_mRNA | -
rxn00952_c0: O acetyl L homoserine hydrogen sulfide S 3 amino 3 carboxypropyltransferase | H2S + O-Acetyl-L-homoserine -> Acetate + Homocysteine | cytosol | 2.5.1.49, 4.2.99.10 | PAr_S19_assembly.RAST.CDS.1758 | -
rxn15395_c0: O Succinyl L homoserine succinate lyase adding cysteine | L-Cysteine + O-Succinyl-L-homoserine -> Succinate + H+ + (2R)-2-azaniumyl-4-{[(2R)-2-azaniumyl-2-carboxylatoethyl]sulfanyl}butanoate | cytosol | 2.5.1.48, 4.2.99.9 | (PAr_S19_assembly.RAST.CDS.5428 or PAr_S19_assembly.RAST.CDS.5428_mRNA) or PAr_S19_assembly.RAST.CDS.1758 | -
rxn28338_c0: RXN-721 | L-Cysteine + O-Acetyl-L-homoserine -> Acetate + H+ + (2R)-2-azaniumyl-4-{[(2R)-2-azaniumyl-2-carboxylatoethyl]sulfanyl}butanoate | cytosol | - | PAr_S19_assembly.RAST.CDS.5428 or PAr_S19_assembly.RAST.CDS.5428_mRNA | -
rxn00740_c0: O Succinyl L homoserine succinate lyase deaminating 2 oxobutanoate forming | H2O + O-Succinyl-L-homoserine -> NH3 + Succinate + H+ + 2-Oxobutyrate | cytosol | 2.5.1.48, 4.3.1.- | PAr_S19_assembly.RAST.CDS.5428 or PAr_S19_assembly.RAST.CDS.5428_mRNA | -
rxn01303_c0: Acetyl-CoA:L-homoserine O-acetyltransferase | Acetyl-CoA + L-Homoserine -> CoA + O-Acetyl-L-homoserine | cytosol | 2.3.1.31 | PAr_S19_assembly.RAST.CDS.1540 or PAr_S19_assembly.RAST.CDS.1540_mRNA | -
rxn00141_c0: S-Adenosyl-L-homocysteine hydrolase | H2O + S-Adenosyl-homocysteine -> Homocysteine + Adenosine | cytosol | 3.3.1.1 | PAr_S19_assembly.RAST.CDS.1586 or PAr_S19_assembly.RAST.CDS.1586_mRNA | -

Genes: PAr_S19_assembly.RAST.CDS.2941, PAr_S19_assembly.RAST.CDS.2941_mRNA, PAr_S19_assembly.RAST.CDS.3411, PAr_S19_assembly.RAST.CDS.3411_mRNA, PAr_S19_assembly.RAST.CDS.4581, PAr_S19_assembly.RAST.CDS.4581_mRNA, PAr_S19_assembly.RAST.CDS.346, PAr_S19_assembly.RAST.CDS.346_mRNA, PAr_S19_assembly.RAST.CDS.2727, PAr_S19_assembly.RAST.CDS.2727_mRNA, PAr_S19_assembly.RAST.CDS.3814, PAr_S19_assembly.RAST.CDS.3814_mRNA, PAr_S19_assembly.RAST.CDS.3386, PAr_S19_assembly.RAST.CDS.3386_mRNA, PAr_S19_assembly.RAST.CDS.5428, PAr_S19_assembly.RAST.CDS.5428_mRNA, PAr_S19_assembly.RAST.CDS.1758, PAr_S19_assembly.RAST.CDS.5641, PAr_S19_assembly.RAST.CDS.5641_mRNA, PAr_S19_assembly.RAST.CDS.6302, PAr_S19_assembly.RAST.CDS.6302_mRNA, PAr_S19_assembly.RAST.CDS.2942, PAr_S19_assembly.RAST.CDS.2942_mRNA, PAr_S19_assembly.RAST.CDS.1597, PAr_S19_assembly.RAST.CDS.1597_mRNA, PAr_S19_assembly.RAST.CDS.111, PAr_S19_assembly.RAST.CDS.1216, PAr_S19_assembly.RAST.CDS.1928, PAr_S19_assembly.RAST.CDS.1928_mRNA, PAr_S19_assembly.RAST.CDS.193, PAr_S19_assembly.RAST.CDS.193_mRNA, PAr_S19_assembly.RAST.CDS.195, PAr_S19_assembly.RAST.CDS.2123, PAr_S19_assembly.RAST.CDS.230, PAr_S19_assembly.RAST.CDS.230_mRNA, PAr_S19_assembly.RAST.CDS.238, PAr_S19_assembly.RAST.CDS.238_mRNA, PAr_S19_assembly.RAST.CDS.2399, PAr_S19_assembly.RAST.CDS.2399_mRNA, PAr_S19_assembly.RAST.CDS.255, PAr_S19_assembly.RAST.CDS.255_mRNA, PAr_S19_assembly.RAST.CDS.3107, PAr_S19_assembly.RAST.CDS.3870, PAr_S19_assembly.RAST.CDS.390, PAr_S19_assembly.RAST.CDS.390_mRNA, PAr_S19_assembly.RAST.CDS.4546, PAr_S19_assembly.RAST.CDS.5017, PAr_S19_assembly.RAST.CDS.5017_mRNA, PAr_S19_assembly.RAST.CDS.5348, PAr_S19_assembly.RAST.CDS.6334, PAr_S19_assembly.RAST.CDS.6334_mRNA, PAr_S19_assembly.RAST.CDS.1900, PAr_S19_assembly.RAST.CDS.1900_mRNA, PAr_S19_assembly.RAST.CDS.2264, PAr_S19_assembly.RAST.CDS.2264_mRNA, PAr_S19_assembly.RAST.CDS.4190, PAr_S19_assembly.RAST.CDS.4190_mRNA, PAr_S19_assembly.RAST.CDS.4554, PAr_S19_assembly.RAST.CDS.4554_mRNA, PAr_S19_assembly.RAST.CDS.3479, PAr_S19_assembly.RAST.CDS.3479_mRNA, PAr_S19_assembly.RAST.CDS.1540, PAr_S19_assembly.RAST.CDS.1540_mRNA, PAr_S19_assembly.RAST.CDS.4599, PAr_S19_assembly.RAST.CDS.3815, PAr_S19_assembly.RAST.CDS.3815_mRNA, PAr_S19_assembly.RAST.CDS.3816, PAr_S19_assembly.RAST.CDS.3816_mRNA, PAr_S19_assembly.RAST.CDS.4937, PAr_S19_assembly.RAST.CDS.4937_mRNA, PAr_S19_assembly.RAST.CDS.3824, PAr_S19_assembly.RAST.CDS.3824_mRNA, PAr_S19_assembly.RAST.CDS.3467, PAr_S19_assembly.RAST.CDS.3467_mRNA, PAr_S19_assembly.RAST.CDS.1586, PAr_S19_assembly.RAST.CDS.1586_mRNA, PAr_S19_assembly.RAST.CDS.5885